De Novo Triacylglycerol Biosynthesis TG(20:0/i-19:0/i-21:0) (SMP0034299, PW035201)

Organism: Homo sapiens
Category: Metabolic

Description:
A triglyceride (TG, triacylglycerol, TAG, or triacylglyceride) is an ester derived from glycerol and three fatty acids. Triglycerides are the main constituents of body fat in humans and other animals, as well as vegetable fat. They are also present in the blood to enable the bidirectional transference of adipose fat and blood glucose from the liver, and are a major component of human skin oils. (Wikipedia) De novo biosynthesis of triglycerides is also known as the phosphatidic acid pathway, and it is mainly associated with the liver and adipose tissue. All membrane-localized enzymes are coloured dark green in the image. First, dihydroxyacetone phosphate (or glycerone phosphate) from glycolysis is used by the cytosolic enzyme glycerol-3-phosphate dehydrogenase [NAD(+)] to synthesize sn-glycerol 3-phosphate. Second, the mitochondrial outer membrane enzyme glycerol-3-phosphate acyltransferase esterifies an acyl-group to the sn-1 position of sn-glycerol 3-phosphate to form 1-acyl-sn-glycerol 3-phosphate (lysophosphatidic acid or LPA). The next three steps are localized to the endoplasmic reticulum membrane. The enzyme 1-acyl-sn-glycerol-3-phosphate acyltransferase converts LPA into phosphatidic acid (1,2-diacyl-sn-glycerol 3-phosphate) by esterifying an acyl-group to the sn-2 position of the glycerol backbone. Next, magnesium-dependent phosphatidate phosphatase catalyzes the conversion of phosphatidic acid into diacylglycerol. Last, the enzyme diacylglycerol O-acyltransferase synthesizes triacylglycerol from diacylglycerol and a fatty acyl-CoA.

Steps:
1. NADH + Dihydroxyacetone phosphate + Hydrogen Ion => NAD + Glycerol 3-phosphate; catalysed by Glycerol-3-phosphate dehydrogenase [NAD(+)], cytoplasmic (GPD1)
2. Eicosanoyl-CoA + Glycerol 3-phosphate => Coenzyme A + LPA(20:0/0:0); catalysed by Glycerol-3-phosphate acyltransferase 1, mitochondrial (GPAM)
3. LPA(20:0/0:0) + Isononadecanoyl-CoA => Coenzyme A + PA(20:0/i-19:0); catalysed by 1-acyl-sn-glycerol-3-phosphate acyltransferase alpha (AGPAT1)
4. PA(20:0/i-19:0) + Water => Phosphate + DG(20:0/i-19:0/0:0); catalysed by Phosphatidate phosphatase LPIN1 (LPIN1)
5. Isoheneicosanoyl-CoA + DG(20:0/i-19:0/0:0) => Coenzyme A + TG(20:0/i-19:0/i-21:0); catalysed by Diacylglycerol O-acyltransferase 1 (DGAT1)

Linked pathways:
Glycolysis via Dihydroxyacetone phosphate

Proteins:
Glycerol-3-phosphate acyltransferase 1, mitochondrial (GPAM, Q9HCL2); Glycerol-3-phosphate dehydrogenase [NAD(+)], cytoplasmic (GPD1, P21695); 1-acyl-sn-glycerol-3-phosphate acyltransferase alpha (AGPAT1, Q99943); Diacylglycerol O-acyltransferase 1 (DGAT1, O75907); Phosphatidate phosphatase LPIN1 (LPIN1, Q14693)

Metabolites:
Coenzyme A; DG(20:0/i-19:0/0:0); Dihydroxyacetone phosphate; Eicosanoyl-CoA; Glycerol 3-phosphate; Hydrogen Ion; Isoheneicosanoyl-CoA; Isononadecanoyl-CoA; LPA(20:0/0:0); NAD; NADH; PA(20:0/i-19:0); Phosphate; TG(20:0/i-19:0/i-21:0); Water

References:
PMID 18238778, PMID 21873652, PMID 16214399, PMID 8944226, PMID 24549054, PMID 7772607, PMID 14702039, PMID 17974005